Cyanoamino acid metabolism in Thalassolituus oleivorans MIL-1
Subsystem of Path2Models BMID000000142820, a genome-scale metabolic model of Thalassolituus oleivorans MIL-1. It holds 6 reactions and 5 genes.
The model assigns no subsystems; reactions are grouped by the KEGG pathway of their KEGG reaction, so a group may be only a fragment of its pathway. Arrows are two-way because the pipeline did not curate directions.

- (6R)-5,10-methylenetetrahydrofolate + H2O + glycine <-> L-serine + (6S)-5,6,7,8-tetrahydrofolate in the intracellular. 5,10-Methylenetetrahydrofolate:glycine hydroxymethyltransferase (EC 2.1.2.1), encoded by glyA or gcvT.
- H2O + gamma-Glutamyl-beta-cyanoalanine <-> H(+) + 3-cyano-L-alaninate + L-glutamate in the intracellular. (5-Glutamyl)-peptide:amino-acid 5-glutamyltransferase (EC 2.3.2.2), encoded by ggt.
- H2O + gamma-glutamyl-beta-aminopropiononitrile <-> β-aminopropionitrile + L-glutamate in the intracellular. gamma-Glutamyl-beta-aminopropiononitrile amidohydrolase (EC 2.3.2.2), encoded by ggt.
- formamide + H2O <-> NH4(+) + formate in the intracellular. Formamide amidohydrolase (EC 3.5.1.49), encoded by fmdA.
- NH4(+) + L-aspartate(1-) <-> L-asparagine zwitterion + H2O in the intracellular. L-Asparagine amidohydrolase (EC 3.5.1.1, 3.5.1.38, 3.5.5.4), encoded by TOL_RS05155.
- H(+) + diphosphate(3-) + AMP + L-asparagine zwitterion <-> NH4(+) + ATP + L-aspartate(1-) in the intracellular. L-aspartate:ammonia ligase (AMP-forming) (EC 6.3.1.1, 6.3.5.4), encoded by TOL_RS05155.